One subsystem of Oleispira_sp_MAG_03_testmultiplegenomes (TheMEMOLab/SalmonMicrobialGenomeAtlas_SMGA), a genome-scale metabolic model of an organism or community that the file does not name: 3 reactions and 3 genes.

- Propinol adenylate + CoA ⇌ AMP + H+ + Propanoyl-CoA in the cytosol. Propinol Adenylate:Coa Ligase (AMP-Forming) Ec:6.2.1.17 Ec:6.2.1.1, encoded by Oleispira_sp._MAG_03__testmultiplegenomes.RAST.CDS.9 or Oleispira_sp._MAG_03__testmultiplegenomes.RAST.CDS.2214.
- Isocitrate + NADP+ ⇌ oxalatosuccinate(3-) + H+ + NADPH in the cytosol. Isocitrate:NADP+ Oxidoreductase (Decarboxylating) Ec:1.1.1.42, encoded by Oleispira_sp._MAG_03__testmultiplegenomes.RAST.CDS.150.
- oxalatosuccinate(3-) + H+ → 2-Oxoglutarate + CO2 in the cytosol. Oxalosuccinate:NADP+ Oxidoreductase (Decarboxylating) Ec:1.1.1.42, encoded by Oleispira_sp._MAG_03__testmultiplegenomes.RAST.CDS.150.

Subsystem: Unassigned